alpha-Linolenic acid metabolism in an organism or community that the file does not name
Subsystem of BPE_RA4 (Devlin-Moyer/macaw), a genome-scale metabolic model of an organism or community that the file does not name. It holds 5 reactions and 4 genes.

reaction | equation | compartment | EC | gene rule | PMID
rxn07649 | H2O + Phosphatidylcholine <=> 1-Acyl-sn-glycero-3-phosphocholine + (9Z,12Z,15Z)-Octadecatrienoic acid | system | 3.1.1.4 | BP0878 | -
rxn07650 | H2O + Phosphatidylcholine <=> 2-Acyl-sn-glycero-3-phosphocholine + (9Z,12Z,15Z)-Octadecatrienoic acid | system | 3.1.1.32 | BP0878 | -
rxn07681 | Acetyl-CoA + OPC6-CoA <=> CoA + 3-Oxo-OPC8-CoA | system | 2.3.1.16 | BP2059 or BP0668 or BP2099 | -
rxn07685 | Acetyl-CoA + OPC4-CoA <=> CoA + 3-Oxo-OPC6-CoA | system | 2.3.1.16 | BP2059 or BP0668 or BP2099 | -
rxn07689 | Acetyl-CoA + (+)-7-Isojasmonic acid CoA <=> CoA + 3-Oxo-OPC4-CoA | system | 2.3.1.16 | BP2059 or BP0668 or BP2099 | -